reduced_model_S40 (LewisLabUCSD/iCHO3K): ALANINE AND ASPARTATE METABOLISM
Organism: an organism or community that the file does not name
9 reactions and 9 genes.

reaction | equation | compartment | EC | gene rule | PMID
L-asparaginase (mitochondrial) | l-asparagine + h2o => l-aspartate(1-) + ammonium | mitochondrion | 3.5.1.1, 3.5.1.38, 3.5.5.4 | Asrgl1 | -
aspartate transaminase | l-aspartate(1-) + 2-oxoglutarate <=> l-glutamate(1-) + oxaloacetate | mitochondrion | 2.6.1.1 | Got2 | -
D-aspartate oxidase, peroxisomal | d-aspartate(1-) + h2o + o2 => hydrogen peroxide + ammonium + oxaloacetate | peroxisome | 1.4.3.1, 1.4.3.15 | Ddo | -
2-Oxoglutaramate amidohydrolase | h2o + 2-oxoglutaramate => ammonium + 2-oxoglutarate | cytosol | 3.5.1.111, 3.5.1.3 | Nit2 | -
aspartate transaminase | l-aspartate(1-) + 2-oxoglutarate <=> l-glutamate(1-) + oxaloacetate | cytosol | 2.6.1.1 | Got1 or Got1l1 | -
GAUGE-R00270 | ammonium [cytosol] + 2-oxoglutarate [cytosol] <=> h2o [endoplasmic reticulum] + 4-oxoglutaramate [cytosol] | several | - | Tat or Nit2 | -
alanine racemase | l-alanine <=> d-alanine | cytosol | 5.1.1.1 | Plpbp | -
L-asparaginase | l-asparagine + h2o => l-aspartate(1-) + ammonium | cytosol | 3.5.1.1, 3.5.1.38, 3.5.5.4 | Asrgl1 | -
asparagine synthase (glutamine-hydrolysing) | l-aspartate(1-) + atp c10h12n5o13p3 + h2o + l-glutamine => amp c10h12n5o7p + proton + diphosphate + l-asparagine + l-glutamate(1-) | cytosol | 6.3.5.4 | Asns | -